176279.9 (emmamglass/Bacterial_Pathogens_GENRE_Database): Histidine metabolism
Organism: Staphylococcus epidermidis RP62A
12 reactions and 14 genes.
The model file names no subsystems; reactions are grouped by the subsystem or pathway that their identifiers have in BiGG, VMH, KEGG or MetaCyc, so a group may be only a fragment of its pathway.
Identifiers like ser:SERP2306 are KEGG genes, often of other species, which seem to stand in for this genome's matching genes.

reaction | equation | compartment | EC | gene rule | PMID
Phosphoribosyladenosine Triphosphate:Pyrophosphate Phosphoribosyltransferase | ATP + PRPP → Phosphoribosyl-ATP + PPi + H+ | cytosol | 2.4.2.17 | ser:SERP2306 | -
Phosphoribosyl-Atp Pyrophosphatase | H2O + Phosphoribosyl-ATP → Phosphoribosyl-AMP + PPi + 2 H+ | cytosol | 3.6.1.31 | ser:SERP2300 | -
1-(5-phospho-D-ribosyl)-AMP 1,6-hydrolase | H2O + Phosphoribosyl-AMP ⇌ phosphoribosylformiminoaicar-phosphate | cytosol | 3.5.4.19 | ser:SERP2300 | -
1-(5-Phosphoribosyl)-5-[(5-Phosphoribosylamino)Methylideneamino]Imidazole-4-Carboxamide Ketol-Isomerase | phosphoribosylformiminoaicar-phosphate ⇌ phosphoribulosylformimino-AICAR-phosphate | cytosol | 5.3.1.16 | ser:SERP2302 | -
GLUTAMIDOTRANS-RXN | phosphoribulosylformimino-AICAR-phosphate + L-Glutamine → D-erythro-imidazol-glycerol-phosphate + L-Glutamate + H+ + AICAR | cytosol | 2.4.2.-, 4.1.3.-, 4.3.2.10 | ser:SERP2301 or ser:SERP2303 | -
N-Formimino-L-glutamate formiminohydrolase | Formamide + L-Glutamate → N-Formimino-L-glutamate + H2O | cytosol | 3.5.3.8 | ser:SERP1919 | -
5-Amino-2-oxopentanoate:2-oxoglutarate aminotransferase | imidazole acetol-phosphate + L-Glutamate ⇌ 2-Oxoglutarate + L-histidinol-phosphate | cytosol | 2.6.1.9 | ser:SERP0387 | -
HISTIDPHOS-RXN | L-histidinol-phosphate + H2O → Phosphate + L-Histidinol | cytosol | 3.1.3.15 | dms:E8L03_09040 | -
Histidinol dehydrogenase | L-Histidinol + NAD ⇌ NADH + H+ + L-Histidinal | cytosol | 1.1.1.23 | ser:SERP2305 | -
Histidinal dehydrogenase | L-Histidinal + H2O + NAD ⇌ NADH + 2 H+ + L-Histidine | cytosol | 1.1.1.23 | ser:SERP2305 | -
D-erythro-1-(Imidazol-4-yl)glycerol 3-phosphate hydro-lyase | D-erythro-imidazol-glycerol-phosphate → H2O + imidazole acetol-phosphate | cytosol | 4.2.1.19 | ser:SERP2304 | -
Imidazole acetaldehyde:NAD+ oxidoreductase | Imidazole acetaldehyde + H2O + NAD ⇌ 4-Imidazoleacetate + NADH + 2 H+ | cytosol | 1.2.1.3 | sld:T261_0279 or ser:SERP2084 or ser:SERP1456 or ser:SERP1729 | -